One subsystem of Lactobacillus mixtipabuli strain IWT30 (Tjmoutinho/Lactobacillus), a genome-scale metabolic model of Secundilactobacillus mixtipabuli: 14 reactions and 13 genes.
The model file names no subsystems; reactions are grouped by the subsystem or pathway that their identifiers have in BiGG, VMH, KEGG or MetaCyc, so a group may be only a fragment of its pathway.

- ATP + Shikimate ⇌ ADP + H+ + 3-phosphoshikimate in the cytosol. ATP:shikimate 3-phosphotransferase (EC 2.7.1.71), encoded by 1435342_._4_._peg_._1923.
- NAD + Prephenate → NADH + CO2 + p-hydroxyphenylpyruvate in the cytosol. Prephenate:NAD+ oxidoreductase(decarboxylating) (EC 1.3.1.12), encoded by 1435342_._4_._peg_._1924.
- NADP + Prephenate → NADPH + CO2 + p-hydroxyphenylpyruvate in the cytosol. Prephenate:NADP+ oxidoreductase(decarboxylating) (EC 1.3.1.13), encoded by 1435342_._4_._peg_._1924.
- 5-O--1-Carboxyvinyl-3-phosphoshikimate → Phosphate + Chorismate in the cytosol. 5-O-(1-Carboxyvinyl)-3-phosphoshikimate phosphate-lyase (chorismate-forming) (EC 4.2.3.5), encoded by 1435342_._4_._peg_._1926.
- L-Glutamine + Chorismate → Pyruvate + L-Glutamate + H+ + Anthranilate in the cytosol. Chorismate pyruvate-lyase (amino-accepting) (EC 4.1.3.27), encoded by 1435342_._4_._peg_._1857 and 1435342_._4_._peg_._1858.
- Anthranilate + PRPP → PPi + H+ + N-5-phosphoribosyl-anthranilate in the cytosol. N-(5-Phospho-D-ribosyl)anthranilate:pyrophosphate phosphoribosyl-transferase (EC 2.4.2.18), encoded by 1435342_._4_._peg_._1859.
- N-5-phosphoribosyl-anthranilate ⇌ 1-(2-carboxyphenylamino)-1-deoxyribulose 5-phosphate in the cytosol. N-(5-Phospho-beta-D-ribosyl)anthranilate ketol-isomerase (EC 5.3.1.24), encoded by 1435342_._4_._peg_._1861.
- H+ + 1-(2-carboxyphenylamino)-1-deoxyribulose 5-phosphate → H2O + CO2 + Indoleglycerol phosphate in the cytosol. 1-(2-Carboxyphenylamino)-1-deoxy-D-ribulose-5-phosphate carboxy-lyase(cyclizing) (EC 4.1.1.48), encoded by 1435342_._4_._peg_._1860.
- Indoleglycerol phosphate ⇌ Glyceraldehyde3-phosphate + indol in the cytosol. (1S,2R)-1-C-(indol-3-yl)glycerol 3-phosphate D-glyceraldehyde-3-phosphate-lyase (EC 4.1.2.8, 4.2.1.20), encoded by 1435342_._4_._peg_._1862 and 1435342_._4_._peg_._1863.
- L-Serine + indol → H2O + L-Tryptophan in the cytosol. L-serine hydro-lyase (adding indole; L-tryptophan-forming) (EC 4.2.1.122, 4.2.1.20), encoded by 1435342_._4_._peg_._1862 and 1435342_._4_._peg_._1863.
- NH3 + Chorismate → H2O + Pyruvate + H+ + Anthranilate in the cytosol. chorismate pyruvate-lyase (amino-accepting; anthranilate-forming) (EC 4.1.3.27), encoded by 1435342_._4_._peg_._1857 and 1435342_._4_._peg_._1858.
- H2O + Phosphoenolpyruvate + D-Erythrose4-phosphate → Phosphate + DAHP in the cytosol. Phosphoenolpyruvate:D-erythrose-4-phosphate C-(1-carboxyvinyl)transferase (phosphate hydrolysing, 2-carboxy-2-oxoethyl-forming) (EC 2.5.1.54, 4.1.2.15), encoded by 1435342_._4_._peg_._1855.
- DAHP → Phosphate + 5-Dehydroquinate in the cytosol. 2-Dehydro-3-deoxy-D-arabino-heptonate 7-phosphate phosphate-lyase (cyclyzing) (EC 4.2.3.4), encoded by 1435342_._4_._peg_._1854.
- 5-Dehydroquinate → H2O + 3-Dehydroshikimate in the cytosol. 3-Dehydroquinate hydro-lyase (EC 4.2.1.10), encoded by 1435342_._4_._peg_._1888.

Genes: 1435342_._4_._peg_._1862, 1435342_._4_._peg_._1863, 1435342_._4_._peg_._1923, 1435342_._4_._peg_._1924, 1435342_._4_._peg_._1854, 1435342_._4_._peg_._1857, 1435342_._4_._peg_._1858, 1435342_._4_._peg_._1926, 1435342_._4_._peg_._1861, 1435342_._4_._peg_._1859, 1435342_._4_._peg_._1888, 1435342_._4_._peg_._1855, 1435342_._4_._peg_._1860

Subsystem: Phenylalanine, tyrosine and tryptophan biosynthesis